A KEGG organism pathway
Organism: Tolypothrix sp. PCC 7712 (Prokaryotes > Bacteria > Cyanobacteriota > Tolypothrix)
The steps and any description are KEGG's general ones. This genome's genes are matched to them by orthology.

[Reactions]
  gamma-L-Glutamyl-L-cysteine => Glutathione. ATP + gamma-L-Glutamyl-L-cysteine + Glycine <=> ADP + Orthophosphate + Glutathione (R00497, EC 6.3.2.3). Catalysed by glutathione synthase: gshB (HGR01_09925).
  5-Oxoproline => L-Glutamate. ATP + 5-Oxoproline + 2 H2O <=> ADP + Orthophosphate + L-Glutamate (R00251, EC 3.5.2.9). Catalysed by 5-oxoprolinase (ATP-hydrolysing): HGR01_08095.
  NADPH + Glutathione disulfide => NADP+ + Glutathione. 2 Glutathione + NADP+ <=> Glutathione disulfide + NADPH + H+ (R00115, EC 1.8.1.7). Catalysed by glutathione reductase (NADPH): gorA (HGR01_04640), gor (HGR01_08575).
  Glutathione => Glutathione disulfide. Hydrogen peroxide + 2 Glutathione <=> Glutathione disulfide + 2 H2O (R00274, EC 1.11.1.9). Catalysed by glutathione peroxidase: HGR01_20330.
  Glutathione => Cys-Gly + L-Glutamate. Glutathione + H2O <=> Cys-Gly + L-Glutamate (R00494, EC 3.4.19.13). Catalysed by gamma-glutamyltranspeptidase / glutathione hydrolase: ggt (HGR01_11680).
  Cys-Gly => Glycine + L-Cysteine. Cys-Gly + H2O <=> L-Cysteine + Glycine (R00899, EC 3.4.11.1, 3.4.11.2). Catalysed by leucyl aminopeptidase: HGR01_06655; aminopeptidase N: HGR01_33495.
  Glutathione + L-Amino acid => (5-L-Glutamyl)-L-amino acid + Cys-Gly. Glutathione + L-Amino acid <=> Cys-Gly + (5-L-Glutamyl)-L-amino acid (R01262, EC 2.3.2.2). Catalysed by gamma-glutamyltranspeptidase / glutathione hydrolase: ggt.
  RX + Glutathione => R-S-Glutathione. RX + Glutathione <=> Halide + R-S-Glutathione (R03522, EC 2.5.1.18). Catalysed by glutathione S-transferase: HGR01_02145, HGR01_10365, HGR01_12830, HGR01_15565, HGR01_16745, HGR01_21815, HGR01_21845, HGR01_22095, HGR01_39455.
  R-S-Glutathione => R-S-Cysteinylglycine + L-Glutamate. R-S-Glutathione + H2O <=> R-S-Cysteinylglycine + L-Glutamate (R03916, EC 2.3.2.2). Catalysed by gamma-glutamyltranspeptidase / glutathione hydrolase: ggt.
  R-S-Cysteinylglycine => S-Substituted L-cysteine + Glycine. R-S-Cysteinylglycine + H2O <=> S-Substituted L-cysteine + Glycine (R04951, EC 3.4.11.1, 3.4.11.2). Catalysed by leucyl aminopeptidase: HGR01_06655; aminopeptidase N: HGR01_33495.
  Glutathione => Glutathione disulfide. 2 Glutathione + ROOH <=> Glutathione disulfide + H2O + ROH (R12578, EC 1.11.1.27). Catalysed by glutathione-dependent peroxiredoxin: HGR01_20370.
  NADP+ => NADPH. Isocitrate + NADP+ <=> 2-Oxoglutarate + CO2 + NADPH + H+ (R00267, EC 1.1.1.42). Catalysed by isocitrate dehydrogenase: HGR01_01465.
  NADP+ => NADPH. 6-Phospho-D-gluconate + NADP+ <=> D-Ribulose 5-phosphate + CO2 + NADPH + H+ (R01528, EC 1.1.1.44). Catalysed by 6-phosphogluconate dehydrogenase: gndA (HGR01_30515).
  NADP+ => NADPH. beta-D-Glucose 6-phosphate + NADP+ <=> D-Glucono-1,5-lactone 6-phosphate + NADPH + H+ (R02736, EC 1.1.1.363, 1.1.1.49). Catalysed by glucose-6-phosphate 1-dehydrogenase: zwf (HGR01_18995), HGR01_34045.
  Putrescine => Spermidine. S-Adenosylmethioninamine + Putrescine <=> 5'-Methylthioadenosine + Spermidine (R01920, EC 2.5.1.16). Catalysed by spermidine synthase: HGR01_02820.
  Cadaverine => Aminopropylcadaverine. S-Adenosylmethioninamine + Cadaverine <=> 5'-Methylthioadenosine + Aminopropylcadaverine (R08359, EC 2.5.1.16). Catalysed by spermidine synthase: HGR01_02820.

This pathway is Glutathione metabolism - Tolypothrix sp. PCC 7712.
KEGG pathway toz00480
Class: Metabolism > Metabolism of other amino acids
